Glycine, serine, alanine, and threonine metabolism in Escherichia albertii TW07627
Subsystem of AGORA 1.03 Escherichia albertii TW07627, a genome-scale metabolic model of Escherichia albertii TW07627. It holds 19 reactions and 30 genes.

reaction | equation | compartment | EC | gene rule | PMID
aspartate kinase, irreversible | L-aspartate(1-) + ATP -> 4-Phospho-L-aspartate + ADP | cytosol | - | 502347.3.peg.363 or 502347.3.peg.3715 or 502347.3.peg.4727 | -
aspartate-semialdehyde dehydrogenase | L-Aspartate 4-semialdehyde + Nicotinamide adenine dinucleotide phosphate + hydrogenphosphate <-> 4-Phospho-L-aspartate + proton + Nicotinamide adenine dinucleotide phosphate - reduced | cytosol | 1.2.1.11 | 502347.3.peg.1509 or 502347.3.peg.4219 | -
choline dehydrogenase | Choline + Nicotinamide adenine dinucleotide -> betaine aldehyde + proton + Nicotinamide adenine dinucleotide - reduced | cytosol | 1.1.1, 1.1.1.1 | g.1841.peg.4673 or g.1841.peg.4602 or g.1841.peg.3037 or g.1841.peg.3072 or g.1841.peg.1935 or g.1841.peg.1809 | -
homoserine dehydrogenase (NADH) | L-homoserine + Nicotinamide adenine dinucleotide <-> L-Aspartate 4-semialdehyde + proton + Nicotinamide adenine dinucleotide - reduced | cytosol | - | 502347.3.peg.3715 or 502347.3.peg.4727 | -
homoserine dehydrogenase (NADPH) | L-homoserine + Nicotinamide adenine dinucleotide phosphate <-> L-Aspartate 4-semialdehyde + proton + Nicotinamide adenine dinucleotide phosphate - reduced | cytosol | 1.1.1.3 | 502347.3.peg.3715 or 502347.3.peg.4727 | -
homoserine kinase | ATP + L-homoserine -> ADP + proton + O-phosphonato-L-homoserine(2-) | cytosol | 2.7.1.39 | 502347.3.peg.3714 | -
Threonine Synthase | Water + O-phosphonato-L-homoserine(2-) -> hydrogenphosphate + L-threonine | cytosol | 4.2.3.1 | 502347.3.peg.3713 | -
Threonine aldolase | L-threonine -> acetaldehyde + Glycine | cytosol | - | 502347.3.peg.3447 | -
glycine-cleavage complex | Glycine + proton + Lipoylprotein -> S-Aminomethyldihydrolipoylprotein + carbon dioxide | cytosol | 1.4.4.2 | g.1841.peg.4219 | -
glycine cleavage complex | S-Aminomethyldihydrolipoylprotein + 5,6,7,8-Tetrahydrofolate -> Dihydrolipolprotein + 5,10-Methylenetetrahydrofolate + Ammonium | cytosol | 2.1.2.10 | ((g.1841.peg.4720) and (g.1841.peg.4817)) or ((g.1841.peg.817)) | -
glycine-cleavage complex | Dihydrolipolprotein + Nicotinamide adenine dinucleotide -> proton + Lipoylprotein + Nicotinamide adenine dinucleotide - reduced | cytosol | 1.8.1.4 | ((g.1841.peg.2884)) or ((g.1841.peg.4817) and (g.1841.peg.4219)) or ((g.1841.peg.4817)) | -
Glycine Hydroxymethyltransferase, Reversible | L-serine + 5,6,7,8-Tetrahydrofolate <-> Glycine + Water + 5,10-Methylenetetrahydrofolate | cytosol | 2.1.2.1 | 502347.3.peg.1296 | -
glycine C-acetyltransferase | Acetyl-CoA + Glycine <-> L-2-amino-3-oxobutanoic acid + Coenzyme A | cytosol | 2.3.1.29, 2.3.1.37 | 502347.3.peg.4405 | -
L-threonine dehydrogenase | Nicotinamide adenine dinucleotide + L-threonine -> L-2-amino-3-oxobutanoic acid + proton + Nicotinamide adenine dinucleotide - reduced | cytosol | 1.1.1.103 | 502347.3.peg.4406 | -
L-Threonine Deaminase | L-threonine -> 2-Oxobutanoate + Ammonium | cytosol | 4.3.1.19 | 502347.3.peg.4512 or 502347.3.peg.637 | -
3-Phospho-D-glycerateNAD+ 2-oxidoreductase | 3-Phospho-D-glycerate + Nicotinamide adenine dinucleotide <-> 3-phosphonatooxypyruvate(3-) + proton + Nicotinamide adenine dinucleotide - reduced | cytosol | - | 502347.3.peg.4252 or 502347.3.peg.968 | -
Phosphoserine Transaminase | 3-phosphonatooxypyruvate(3-) + L-glutamate(1-) -> 2-Oxoglutarate + O-Phospho-L-serine | cytosol | 2.6.1.52 | 502347.3.peg.3315 | -
Phosphoserine Phosphatase (L-Serine) | Water + O-Phospho-L-serine -> hydrogenphosphate + L-serine | cytosol | 3.1.3.3 | 502347.3.peg.1286 or 502347.3.peg.3731 | -
d_Serine deaminase | D-serine -> Ammonium + pyruvate | cytosol | 4.3.1.18 | g.1841.peg.853 | -